A KEGG organism pathway
Organism: Escherichia coli W (Prokaryotes > Bacteria > Enterobacteria > Escherichia)
The steps and any description are KEGG's general ones. This genome's genes are matched to them by orthology.

Reactions
  L-Glutamate => L-Glutamyl 5-phosphate. ATP + L-Glutamate <=> ADP + L-Glutamyl 5-phosphate (R00239, EC 2.7.2.11). Catalysed by glutamate 5-kinase: proB (ECW_m0356).
  L-Glutamyl 5-phosphate => L-Glutamate 5-semialdehyde. L-Glutamate 5-semialdehyde + Orthophosphate + NADP+ <=> L-Glutamyl 5-phosphate + NADPH + H+ (R03313, EC 1.2.1.41). Catalysed by glutamate-5-semialdehyde dehydrogenase: proA (ECW_m0357).

Name of this pathway: Carbapenem biosynthesis - Escherichia coli W
KEGG pathway elw00332
Class: Metabolism > Biosynthesis of other secondary metabolites

Carbapenems are broad-spectrum beta-lactam antibiotics, which are often considered as the antibiotics of last resort. A naturally occurring carbapenem, thienamycin, was first discovered in Streptomyces cattleya. This diagram shows how a simple carbapenem, carbapenem-3-carboxylate, is synthesized from malonyl-CoA and pyrroline-5-carboxylate. For structurally complex carbapenems, such as thienamycin, olivanic acid, epi-thienamycin and carbapenems of the OA-6129 group, uncertainty remains about the mechanism and timing for the inversion of the C-5 carbapenam bridgehead, the desaturation of the C-2/C-3 bond and the attachment of the C-2 and C-6 side chains.
